output_orthofinder_from_HS (PaulineGHG/aucomana): gluconeogenesis I
Organism: an organism or community that the file does not name
13 reactions and 21 genes.

reaction | equation | compartment | EC | gene rule | PMID
malate dehydrogenase (oxaloacetate-decarboxylating) | (S)-malate + NAD+ => pyruvate + CO2 + NADH | cytosol | - | EC042_1612 | -
phosphoenolpyruvate synthase | H2O + ATP + pyruvate <=> 2 H+ + phosphate + phosphoenolpyruvate + AMP | cytosol | - | EC042_1869 | -
phosphopyruvate hydratase | 2-phospho-D-glycerate <=> H2O + phosphoenolpyruvate | cytosol | - | EC042_2978 | -
2,3-bisphosphoglycerate-independent phosphoglycerate mutase | 2-phospho-D-glycerate <=> 3-phospho-D-glycerate | cytosol | - | (EC042_3922) or (EC042_0775) | -
phosphoglycerate kinase | 3-phospho-D-glycerate + ATP <=> 3-phospho-D-glyceroyl phosphate + ADP | cytosol | - | EC042_3135 | -
glyceraldehyde-3-phosphate dehydrogenase (phosphorylating) | D-glyceraldehyde 3-phosphate + phosphate + NAD+ <=> H+ + 3-phospho-D-glyceroyl phosphate + NADH | cytosol | - | (EC042_1945) or (EC042_1547) | -
fructose-bisphosphate aldolase | β-D-fructose 1,6-bisphosphate <=> glycerone phosphate + D-glyceraldehyde 3-phosphate | cytosol | - | (EC042_3134) or (EC042_1939) or (EC042_2329) | -
triosephosphate isomerase | D-glyceraldehyde 3-phosphate <=> glycerone phosphate | cytosol | - | EC042_4293 | -
phosphatase YbhA | β-D-fructose 1,6-bisphosphate + H2O => phosphate + β-D-fructofuranose 6-phosphate | cytosol | - | (EC042_3139) or (EC042_0785) or (EC042_4710) or (EC042_4299) | -
glucose-6-phosphate isomerase | D-glucopyranose 6-phosphate <=> β-D-fructofuranose 6-phosphate | cytosol | - | EC042_4395 | -
malate/L-lactate dehydrogenase | (S)-malate + NAD+ <=> oxaloacetate + NADH + H+ | cytosol | - | (EC042_1612) or (EC042_3521) or (EC042_0891) | -
phosphoenolpyruvate carboxykinase (ATP) | oxaloacetate + ATP => phosphoenolpyruvate + ADP + CO2 | cytosol | - | EC042_3664 | -
malate dehydrogenase (oxaloacetate-decarboxylating) (NADP(+)) | (S)-malate + NADP+ => pyruvate + CO2 + NADPH | cytosol | - | EC042_2662 | -

Genes: EC042_1612, EC042_2978, EC042_3922, EC042_0775, EC042_3134, EC042_1939, EC042_2329, EC042_3139, EC042_0785, EC042_4710, EC042_4299, EC042_1945, EC042_1547, EC042_3521, EC042_0891, EC042_2662, EC042_3664, EC042_1869, EC042_4395, EC042_3135, EC042_4293